One subsystem of AGORA2 Escherichia coli cloneA i1, a genome-scale metabolic model of Escherichia coli cloneA i1, version 2.01: 12 reactions and 19 genes.

1. D-Glutamate hydro-lyase (cyclizing)
   D-Glutamate <-> 5-Oxo-D-proline + H2O  (cytosol)
   Genes: I01_RS08865

2. glutamate racemase, EC 5.1.1.3
   D-Glutamate <-> L-glutamate  (cytosol)
   Genes: 993513.3.4230.peg

3. 4-aminobutyrate transaminase, EC 2.6.1.19
   4-Aminobutanoate + 2-Oxoglutarate <-> L-glutamate + Succinic semialdehyde  (cytosol)
   Genes: I01_RS08745

4. L-Alanine Transaminase, EC 2.6.1.2
   2-Oxoglutarate + L-alanine <-> L-glutamate + Pyruvate  (cytosol)
   Genes: 993513.3.2366.peg

5. ATP:L-glutamate 1-phosphotransferase
   ATP + L-glutamate + H+ <-> ADP + L-Glutamyl 1-phosphate  (cytosol)
   Genes: I01_RS07475 or WP_000111269.1

6. Glutamine Synthetase, EC 6.3.1.2
   ATP + L-glutamate + Ammonium -> ADP + L-glutamine + H+ + phosphate  (cytosol)
   Genes: 993513.3.4122_18.peg

7. glutaminase, EC 1.4.1.13, 1.4.7.1, 3.5.1.2, 3.5.1.38, 4.3.3.6, 6.3.4.2, 6.3.5.2, 6.3.5.4, 6.3.5.5
   L-glutamine + H2O -> L-glutamate + Ammonium  (cytosol)
   Genes: 993513.3.1510.peg or 993513.3.497.peg

8. Glutamate Decarboxylase, EC 4.1.1.15
   L-glutamate + H+ -> 4-Aminobutanoate + CO2  (cytosol)
   Genes: I01_RS04300 or (WP_000671170.1 or I01_RS01075 or WP_000978670.1)

9. L-Glutamate:NADP+ oxidoreductase (transaminating), EC 1.4.1.13
   2 L-glutamate + NADP+ <-> 2-Oxoglutarate + L-glutamine + H+ + NADPH  (cytosol)
   Genes: I01_RS05750 and (I01_RS08810 or I01_RS05745)

10. glutamate synthase (NADH2), EC 1.4.1.13
   2-Oxoglutarate + L-glutamine + H+ + NADH -> 2 L-glutamate + NAD+  (cytosol)
   Genes: 993513.3.3409_1.peg or 993513.3.3410_2.peg

11. 1-pyrroline-5-carboxylate dehydrogenase, EC 1.5.1.12
   1-Pyrroline-5-carboxylate + 2 H2O + NAD+ -> L-glutamate + H+ + NADH  (cytosol)
   Genes: I01_RS16480

12. 1-pyrroline-5-carboxylate dehydrogenase, EC 1.5.1.12
   L-Glutamate 5-semialdehyde + H2O + NAD+ -> L-glutamate + 2 H+ + NADH  (cytosol)
   Genes: I01_RS16480

Genes: I01_RS08745, 993513.3.2366.peg, I01_RS07475, WP_000111269.1, 993513.3.4122_18.peg, I01_RS04300, WP_000671170.1, I01_RS01075, WP_000978670.1, I01_RS08865, 993513.3.1510.peg, 993513.3.497.peg, I01_RS05750, I01_RS08810, I01_RS05745, 993513.3.4230.peg, 993513.3.3409_1.peg, 993513.3.3410_2.peg, I01_RS16480

Subsystem: Glutamate metabolism